One subsystem of 295405.11 (emmamglass/PATHGENN), a genome-scale metabolic model of Bacteroides fragilis YCH46: 6 reactions and 7 genes.
The model file names no subsystems; reactions are grouped by the subsystem or pathway that their identifiers have in BiGG, VMH, KEGG or MetaCyc, so a group may be only a fragment of its pathway.
Gene identifiers with a prefix, such as bfr:BF2377, appear to be sequence matches in KEGG and can belong to other species.

1. 6-Carboxyhexanoyl-Coa:L-Alanine C-Carboxyhexanoyltransferase (Decarboxylating), EC 2.3.1.47
   Pimeloyl-CoA + L-Alanine + H+ ⇌ 8-Amino-7-oxononanoate + CoA + CO2  (cytosol)
   Genes: bfr:BF2377 or bfr:BF1602

2. 7,8-diaminonanoate transaminase, EC 2.6.1.62
   S-Adenosyl-L-methionine + 8-Amino-7-oxononanoate ⇌ S-Adenosyl-4-methylthio-2-oxobutanoate + 7-8-Diaminononanoate  (cytosol)
   Genes: bfr:BF1603

3. 7,8-Diaminononanoate:carbon-dioxide cyclo-ligase, EC 6.3.3.3
   7-8-Diaminononanoate + ATP + CO2 → Dethiobiotin + ADP + Phosphate + 3 H+  (cytosol)
   Genes: bfr:BF1600 or sgl:SG1466

4. Biotin:CoA ligase (AMP-forming), EC 6.2.1.11, 6.3.4.10, 6.3.4.11
   BIOT + ATP → Biotinyl-5-AMP + PPi  (cytosol)
   Genes: bfr:BF0704

5. Biotinyl-5'-AMP:apo-[carboxylase] ligase (AMP-forming), EC 6.3.4.10, 6.3.4.11, 6.3.4.15
   Apo-[carboxylase] + Biotinyl-5-AMP ⇌ AMP + 2 H+ + Holo-[carboxylase]  (cytosol)
   Genes: bfr:BF0704

6. Pimelyl-[Acyl-Carrier Protein] Methyl Ester Hydrolase, EC 3.1.1.85
   O-[S-(6-methoxycarbonylhexanoyl)pantetheine-4'-phosphoryl]-L-serine(1-) residue + H2O ⇌ 7-Hydroxy-7-oxoheptanoyl-[acyl-carrier protein] + Methanol  (cytosol)
   Genes: bfr:BF1601

Subsystem: Biotin metabolism